Sulfur cycle - Angustibacter sp. McL0619
KEGG pathway angu01320
Organism: Angustibacter sp. McL0619
The steps and any description are KEGG's general ones. This genome's genes are matched to them by orthology.
Only part of this genome's gene assignments is listed here.
Class: Pathway map

Reactions:
  Sulfate => Adenylyl sulfate. ATP + Sulfate <=> Diphosphate + Adenylyl sulfate (R00529, EC 2.7.7.4). Catalysed by sulfate adenylyltransferase subunit 2: cysD (ACPPVT_04450).
